Neisseria gonorrhoeae FA 1090 (ModelSEED/ProjectNotebooks): Glycine, serine and threonine metabolism
Organism: Neisseria gonorrhoeae FA 1090
16 reactions and 18 genes.
The model file names no subsystems; reactions are grouped by the subsystem or pathway that their identifiers have in BiGG, VMH, KEGG or MetaCyc, so a group may be only a fragment of its pathway.

1. 3-Phosphoserine:2-oxoglutarate aminotransferase, EC 2.6.1.52
   phosphoserine + 2-Oxoglutarate <=> L-Glutamate + 3-Phosphonooxypyruvate  (cytosol)
   Genes: peg_1130

2. ATP:L-aspartate 4-phosphotransferase, EC 2.7.2.4
   H+ + ATP + L-Aspartate <=> 4-Phospho-L-aspartate + ADP  (cytosol)
   Genes: peg_468

3. L-Aspartate-4-semialdehyde:NADP+ oxidoreductase (phosphorylating), EC 1.2.1.11
   NADPH + 4-Phospho-L-aspartate => L-Aspartate4-semialdehyde + Phosphate + NADP  (cytosol)
   Genes: peg_1868

4. L-Homoserine:NAD+ oxidoreductase, EC 1.1.1.3
   L-Homoserine + NAD <=> L-Aspartate4-semialdehyde + H+ + NADH  (cytosol)
   Genes: peg_938

5. L-Homoserine:NADP+ oxidoreductase, EC 1.1.1.3
   L-Homoserine + NADP <=> L-Aspartate4-semialdehyde + NADPH + H+  (cytosol)
   Genes: peg_938

6. L-O-Phosphoserine phosphohydrolase, EC 3.1.3.3
   phosphoserine + H2O => Phosphate + H+ + L-Serine  (cytosol)
   Genes: peg_1444 or peg_174

7. L-serine ammonia-lyase, EC 4.2.1.13, 4.3.1.17, 4.3.1.19
   L-Serine => NH3 + Pyruvate  (cytosol)
   Genes: peg_1320

8. 5,10-Methylenetetrahydrofolate:glycine hydroxymethyltransferase, EC 2.1.2.1
   5-10-Methylenetetrahydrofolate + H2O + Glycine <=> L-Serine + Tetrahydrofolate  (cytosol)
   Genes: peg_232

9. L-Serine hydro-lyase (adding indoleglycerol-phosphate), EC 4.2.1.20
   Indoleglycerol phosphate + L-Serine <=> L-Tryptophan + H2O + Glyceraldehyde3-phosphate  (cytosol)
   Genes: peg_329 and peg_428

10. S-aminomethyldihydrolipoylprotein:(6S)-tetrahydrofolate, EC 2.1.2.10
   S-Aminomethyldihydrolipoylprotein + Tetrahydrofolate => NH3 + 5-10-Methylenetetrahydrofolate + Dihydrolipolprotein  (cytosol)
   Genes: peg_696 and peg_697

11. dihydrolipoylprotein:NAD+ oxidoreductase, EC 1.8.1.4
   NAD + Dihydrolipolprotein <=> Lipoylprotein + H+ + NADH  (cytosol)
   Genes: peg_696 or peg_404 or peg_1271

12. glycine:lipoylprotein oxidoreductase (decarboxylating and, EC 1.4.4.2
   Lipoylprotein + H+ + Glycine => CO2 + S-Aminomethyldihydrolipoylprotein  (cytosol)
   Genes: peg_1271

13. ATP:L-homoserine O-phosphotransferase, EC 2.7.1.39
   L-Homoserine + ATP <=> O-Phospho-L-homoserine + ADP  (cytosol)
   Genes: peg_2000

14. O-Phospho-L-homoserine phospho-lyase (adding water), EC 4.2.3.1, 4.2.99.2
   H2O + O-Phospho-L-homoserine => Phosphate + L-Threonine + H+  (cytosol)
   Genes: peg_680

15. L-threonine ammonia-lyase, EC 4.3.1.19
   L-Threonine => NH3 + 2-Oxobutyrate  (cytosol)
   Genes: peg_925

16. Aminoacetic acid:oxygen oxidoreductase (deaminating), EC 1.4.3.19, 1.4.3.2, 1.4.3.3
   H2O + Glycine + O2 => NH3 + Glyoxalate + H2O2  (cytosol)
   Genes: peg_1879